Cardiolipin Biosynthesis CL(18:0/18:1(11Z)/22:5(4Z,7Z,10Z,13Z,16Z)/18:1(9Z)) (SMP0069589, PW070602)

Organism: Mus musculus
Category: Metabolic

Reactions:
1. NADH + Dihydroxyacetone phosphate + Hydrogen Ion => NAD + Glycerol 3-phosphate; enzyme: Glycerol-3-phosphate dehydrogenase [NAD(+)], cytoplasmic (Gpd1)
2. Stearoyl-CoA + Glycerol 3-phosphate => Coenzyme A + LPA(18:0/0:0); enzyme: Glycerol-3-phosphate acyltransferase 1, mitochondrial (Gpam)
3. LPA(18:0/0:0) + cis-Vaccenoyl-CoA => Coenzyme A + PA(18:0/18:1(11Z)); enzyme: 1-acyl-sn-glycerol-3-phosphate acyltransferase epsilon (Agpat5)
4. Transport: PA(18:0/18:1(11Z)) [Mitochondrial Outer Membrane] => PA(18:0/18:1(11Z)) [Mitochondrial Inner Membrane]
5. Cytidine triphosphate + PA(18:0/18:1(11Z)) => CDP-DG(18:0/18:1(11Z)) + Pyrophosphate; enzyme: Phosphatidate cytidylyltransferase 2 (Cds2); EC 2.7.7.41
6. CDP-DG(18:0/18:1(11Z)) + Glycerol 3-phosphate => Cytidine monophosphate + PGP(18:0/18:1(11Z)); enzyme: CDP-diacylglycerol--glycerol-3-phosphate 3-phosphatidyltransferase, mitochondrial (Pgs1); EC 2.7.8.5
7. Water + PGP(18:0/18:1(11Z)) => PG(18:0/18:1(11Z)) + Phosphate; enzyme: Phosphatidylglycerophosphatase and protein-tyrosine phosphatase 1 (Ptpmt1)
8. CDP-DG(22:5(4Z,7Z,10Z,13Z,16Z)/18:1(9Z)) + PG(18:0/18:1(11Z)) => Cytidine monophosphate + CL(18:0/18:1(11Z)/22:5(4Z,7Z,10Z,13Z,16Z)/18:1(9Z)); enzyme: Cardiolipin synthase (CMP-forming) (Crls1)

Linked pathways:
Glycolysis via Dihydroxyacetone phosphate

Proteins:
Glycerol-3-phosphate acyltransferase 1, mitochondrial (Gpam, Q61586); Phosphatidylglycerophosphatase and protein-tyrosine phosphatase 1 (Ptpmt1, Q66GT5); CDP-diacylglycerol--glycerol-3-phosphate 3-phosphatidyltransferase, mitochondrial (Pgs1, Q8BHF7); Phosphatidate cytidylyltransferase 2 (Cds2, Q99L43); 1-acyl-sn-glycerol-3-phosphate acyltransferase epsilon (Agpat5, Q9D1E8); Cardiolipin synthase (CMP-forming) (Crls1, Q80ZM8); Glycerol-3-phosphate dehydrogenase [NAD(+)], cytoplasmic (Gpd1, P13707)

Metabolites:
CDP-DG(18:0/18:1(11Z)); CDP-DG(22:5(4Z,7Z,10Z,13Z,16Z)/18:1(9Z)); CL(18:0/18:1(11Z)/22:5(4Z,7Z,10Z,13Z,16Z)/18:1(9Z)); Coenzyme A; Cytidine monophosphate; Cytidine triphosphate; Dihydroxyacetone phosphate; Glycerol 3-phosphate; Hydrogen Ion; LPA(18:0/0:0); NAD; NADH; PA(18:0/18:1(11Z)); PG(18:0/18:1(11Z)); PGP(18:0/18:1(11Z)); Phosphate; Pyrophosphate; Stearoyl-CoA; Water; cis-Vaccenoyl-CoA

Description:
Cardiolipin (CL) is an important component of the inner mitochondrial membrane where it constitutes about 20% of the total lipid composition. It is essential for the optimal function of numerous enzymes that are involved in mitochondrial energy metabolism (Wikipedia). Cardiolipin biosynthesis occurs mainly in the mitochondria, but there also exists an alternative synthesis route for CDP-diacylglycerol that takes place in the endoplasmic reticulum. This second route may supplement this pathway. All membrane-localized enzymes are coloured dark green in the image. First, dihydroxyacetone phosphate (or glycerone phosphate) from glycolysis is used by the cytosolic enzyme glycerol-3-phosphate dehydrogenase [NAD(+)] to synthesize sn-glycerol 3-phosphate. Second, the mitochondrial outer membrane enzyme glycerol-3-phosphate acyltransferase esterifies an acyl-group to the sn-1 position of sn-glycerol 3-phosphate to form 1-acyl-sn-glycerol 3-phosphate (lysophosphatidic acid or LPA). Third, the enzyme 1-acyl-sn-glycerol-3-phosphate acyltransferase converts LPA into phosphatidic acid (PA or 1,2-diacyl-sn-glycerol 3-phosphate) by esterifying an acyl-group to the sn-2 position of the glycerol backbone. PA is then transferred to the inner mitochondrial membrane to continue cardiolipin synthesis. Fourth, magnesium-dependent phosphatidate cytidylyltransferase catalyzes the conversion of PA into CDP-diacylglycerol. Fifth, CDP-diacylglycerol--glycerol-3-phosphate 3-phosphatidyltransferase synthesizes phosphatidylglycerophosphate (PGP). Sixth, phosphatidylglycerophosphatase and protein-tyrosine phosphatase dephosphorylates PGP to form phosphatidylglycerol (PG). Last, cardiolipin synthase catalyzes the synthesis of cardiolipin by transferring a phosphatidyl group from a second CDP-diacylglycerol to PG. It requires a divalent metal cation cofactor.